One subsystem of 12918_2017_441_MOESM3_ESM (jcapels/boimmg), a genome-scale metabolic model of an organism or community that the file does not name: 10 reactions and 7 genes.

1. D sorbitol dehydrogenase  D fructose producing, EC 1.1.1.14, 1.1.1.15
   H+ + NADH + D-Fructose -> NAD+ + D-Sorbitol  (cytoplasm)
   Genes: NSV4U009486.m.28264 or evm.model.NODE_6552_length_109823_cov_27.990576.6

2. L sorbitol dehydrogenase  L sorbose producing, EC 1.1.1.14
   H+ + NADH + L Sorbose -> NAD+ + L Sorbitol  (cytoplasm)
   Genes: NSV4U009486.m.28264 or evm.model.NODE_6552_length_109823_cov_27.990576.6

3. Arabinose-5-phosphate isomerase, EC 5.3.1.13
   D-Arabinose 5-phosphate <-> D-Ribulose 5-phosphate  (cytoplasm)
   Genes: evm.model.NODE_147_length_78878_cov_27.800312.20

4. 2-dehydro-3-deoxy-6-phosphogalactonate aldolase, EC 4.1.2.21, 4.1.2.55
   D-glyceraldehyde 3-phosphate + Pyruvate <-> 2-Dehydro-3-deoxy-D-galactonate 6-phosphate  (cytoplasm)
   Genes: evm.model.NODE_5867_length_20290_cov_36.061852.2

5. Galactokinase, EC 2.7.1.6
   ADP + alpha-D-Galactose 1-phosphate + H+ <-> ATP + D-Galactose  (cytoplasm)

6. Mannose 6-phosphate phosphatase
   D-Mannose + Phosphate -> H2O + D-Mannose 6-phosphate  (cytoplasm)

7. Methylmalonyl-CoA mutase
   H+ + (S)-Methylmalonyl-CoA -> Succinyl-CoA  (cytoplasm)

8. Propanoyl-CoA: succinate CoA-transferase, EC 2.8.3.1
   Propionate (n-C3:0) + Succinyl-CoA -> H+ + Propanoyl-CoA + Succinate  (cytoplasm)

9. 2-Oxobutanoate formate lyase, EC 2.3.1, 2.3.1.54
   Formate + Propanoyl-CoA -> CoA + 2-Oxobutanoate  (cytoplasm)

10. Taurine dioxygenase, EC 1.14.11.17
   CO2 + Succinate + Aminoacetaldehyde + Sulfite -> 2-Oxoglutarate + O2 + Taurine  (cytoplasm)
   Genes: NSV4U005716.m.23389 or evm.model.NODE_5746_length_133249_cov_26.729649.9 or NSV4U009161.m.27893

Genes: NSV4U005716.m.23389, evm.model.NODE_5746_length_133249_cov_26.729649.9, NSV4U009161.m.27893, NSV4U009486.m.28264, evm.model.NODE_6552_length_109823_cov_27.990576.6, evm.model.NODE_147_length_78878_cov_27.800312.20, evm.model.NODE_5867_length_20290_cov_36.061852.2

Subsystem: Alternate Carbon Metabolism